One subsystem of 392828.3 (emmamglass/ProbioticsAndWomensHealth), a genome-scale metabolic model of Actinomadura chibensis: 3 reactions and 2 genes.
The model file names no subsystems; reactions are grouped by the subsystem or pathway that their identifiers have in BiGG, VMH, KEGG or MetaCyc, so a group may be only a fragment of its pathway.
The model names genes by KEGG entries, such as actw:F7P10_07595. These are probably homologs, not this organism's own genes.

1. ATP:lipoate adenylyltransferase, EC 2.7.7.63
   ATP + (R)-Lipoic acid => PPi + Lipoyl-AMP  (cytosol)
   Genes: actw:F7P10_07595

2. rxn07585, EC 2.7.7.63
   Lipoyl-AMP + Apoprotein <=> Protein N6-(lipoyl)lysine + AMP + 2 H+  (cytosol)
   Genes: actw:F7P10_07595

3. octanoyl-[acp]:protein N6-octanoyltransferase, EC 2.3.1.181
   Apoprotein + Octanoyl-ACP <=> Protein N6-(octanoyl)lysine + H+ + ACP  (cytosol)
   Genes: tcu:Tcur_3096

Genes: actw:F7P10_07595, tcu:Tcur_3096

Subsystem: Lipoic acid metabolism